Transport [er, g] in an organism or community that the file does not name
Subsystem of tarmodelspmobe2 (hongzhonglu/AlphaGEM), a genome-scale metabolic model of an organism or community that the file does not name. It holds 41 reactions and 3 genes.

- ceramide-2' (C24) [er] <=> ceramide-2' (C24) [Golgi apparatus]. ceramide-2' (sphinganine:n-C24:0OH) transport, no gene assigned. PMID 12484746.
- ceramide-2' (C26) [er] <=> ceramide-2' (C26) [Golgi apparatus]. ceramide-2' (sphinganine:n-C26:0OH) transport, no gene assigned. PMID 12484746.
- ceramide-3 (C24) [er] <=> ceramide-3 (C24) [Golgi apparatus]. ceramide-3 (Phytosphingosine:n-C24:0OH) transport, no gene assigned. PMID 12484746.
- ceramide-3 (C26) [er] <=> ceramide-3 (C26) [Golgi apparatus]. ceramide-3 (Phytosphingosine:n-C26:0OH) transport, no gene assigned. PMID 12484746.
- ceramide-1 (C24) [Golgi apparatus] <=> ceramide-1 (C24) [er]. ceramide transport, no gene assigned.
- ceramide-2 (C24) [Golgi apparatus] <=> ceramide-2 (C24) [er]. ceramide transport, no gene assigned.
- ceramide-4 (C24) [Golgi apparatus] <=> ceramide-4 (C24) [er]. ceramide transport, no gene assigned.
- ceramide-1 (C26) [Golgi apparatus] <=> ceramide-1 (C26) [er]. ceramide transport, no gene assigned.
- ceramide-2 (C26) [Golgi apparatus] <=> ceramide-2 (C26) [er]. ceramide transport, no gene assigned.
- ceramide-4 (C26) [Golgi apparatus] <=> ceramide-4 (C26) [er]. ceramide transport, no gene assigned.
- inositol-P-ceramide A (C24) [Golgi apparatus] <=> inositol-P-ceramide A (C24) [er]. IPC transport, no gene assigned.
- inositol-P-ceramide B (C24) [Golgi apparatus] <=> inositol-P-ceramide B (C24) [er]. IPC transport, no gene assigned.
- inositol-P-ceramide B' (C24) [Golgi apparatus] <=> inositol-P-ceramide B' (C24) [er]. IPC transport, no gene assigned.
- inositol-P-ceramide C (C24) [Golgi apparatus] <=> inositol-P-ceramide C (C24) [er]. IPC transport, no gene assigned.
- inositol-P-ceramide D (C24) [Golgi apparatus] <=> inositol-P-ceramide D (C24) [er]. IPC transport, no gene assigned.
- inositol-P-ceramide A (C26) [Golgi apparatus] <=> inositol-P-ceramide A (C26) [er]. IPC transport, no gene assigned.
- inositol-P-ceramide B (C26) [Golgi apparatus] <=> inositol-P-ceramide B (C26) [er]. IPC transport, no gene assigned.
- inositol-P-ceramide B' (C26) [Golgi apparatus] <=> inositol-P-ceramide B' (C26) [er]. IPC transport, no gene assigned.
- inositol-P-ceramide C (C26) [Golgi apparatus] <=> inositol-P-ceramide C (C26) [er]. IPC transport, no gene assigned.
- inositol-P-ceramide D (C26) [Golgi apparatus] <=> inositol-P-ceramide D (C26) [er]. IPC transport, no gene assigned.
- inositol phosphomannosylinositol phosphoceramide A (C24) [Golgi apparatus] <=> inositol phosphomannosylinositol phosphoceramide A (C24) [er]. M(IP)2C transport, no gene assigned.
- inositol phosphomannosylinositol phosphoceramide B (C24) [Golgi apparatus] <=> inositol phosphomannosylinositol phosphoceramide B (C24) [er]. M(IP)2C transport, no gene assigned.
- inositol phosphomannosylinositol phosphoceramide B' (C24) [Golgi apparatus] <=> inositol phosphomannosylinositol phosphoceramide B' (C24) [er]. M(IP)2C transport, no gene assigned.
- inositol phosphomannosylinositol phosphoceramide C (C24) [Golgi apparatus] <=> inositol phosphomannosylinositol phosphoceramide C (C24) [er]. M(IP)2C transport, no gene assigned.
- inositol phosphomannosylinositol phosphoceramide D (C24) [Golgi apparatus] <=> inositol phosphomannosylinositol phosphoceramide D (C24) [er]. M(IP)2C transport, no gene assigned.
- inositol phosphomannosylinositol phosphoceramide A (C26) [Golgi apparatus] <=> inositol phosphomannosylinositol phosphoceramide A (C26) [er]. M(IP)2C transport, no gene assigned.
- inositol phosphomannosylinositol phosphoceramide B (C26) [Golgi apparatus] <=> inositol phosphomannosylinositol phosphoceramide B (C26) [er]. M(IP)2C transport, no gene assigned.
- inositol phosphomannosylinositol phosphoceramide B' (C26) [Golgi apparatus] <=> inositol phosphomannosylinositol phosphoceramide B' (C26) [er]. M(IP)2C transport, no gene assigned.
- inositol phosphomannosylinositol phosphoceramide C (C26) [Golgi apparatus] <=> inositol phosphomannosylinositol phosphoceramide C (C26) [er]. M(IP)2C transport, no gene assigned.
- inositol phosphomannosylinositol phosphoceramide D (C26) [Golgi apparatus] <=> inositol phosphomannosylinositol phosphoceramide D (C26) [er]. M(IP)2C transport, no gene assigned.
- mannosylinositol phosphorylceramide A (C24) [Golgi apparatus] <=> mannosylinositol phosphorylceramide A (C24) [er]. MIPC transport, no gene assigned.
- mannosylinositol phosphorylceramide B (C24) [Golgi apparatus] <=> mannosylinositol phosphorylceramide B (C24) [er]. MIPC transport, no gene assigned.
- mannosylinositol phosphorylceramide B' (C24) [Golgi apparatus] <=> mannosylinositol phosphorylceramide B' (C24) [er]. MIPC transport, no gene assigned.
- mannosylinositol phosphorylceramide C (C24) [Golgi apparatus] <=> mannosylinositol phosphorylceramide C (C24) [er]. MIPC transport, no gene assigned.
- mannosylinositol phosphorylceramide D (C24) [Golgi apparatus] <=> mannosylinositol phosphorylceramide D (C24) [er]. MIPC transport, no gene assigned.
- mannosylinositol phosphorylceramide A (C26) [Golgi apparatus] <=> mannosylinositol phosphorylceramide A (C26) [er]. MIPC transport, no gene assigned.
- mannosylinositol phosphorylceramide B (C26) [Golgi apparatus] <=> mannosylinositol phosphorylceramide B (C26) [er]. MIPC transport, no gene assigned.
- mannosylinositol phosphorylceramide B' (C26) [Golgi apparatus] <=> mannosylinositol phosphorylceramide B' (C26) [er]. MIPC transport, no gene assigned.
- mannosylinositol phosphorylceramide C (C26) [Golgi apparatus] <=> mannosylinositol phosphorylceramide C (C26) [er]. MIPC transport, no gene assigned.
- mannosylinositol phosphorylceramide D (C26) [Golgi apparatus] <=> mannosylinositol phosphorylceramide D (C26) [er]. MIPC transport, no gene assigned.
- UDP-N-acetyl-alpha-D-glucosamine [er] <=> UDP-N-acetyl-alpha-D-glucosamine [Golgi apparatus]. UDP-N-acetylglucosamine transporter YEA4, encoded by P87041 or Q09875 or O74750. added after new annotation (PR #142)